blankName (saracardoso/Metabolic_Models): Arachidonic acid metabolism
Organism: Homo sapiens
118 reactions and 107 genes.

reaction | equation | compartment | EC | gene rule | PMID
MAR00931 | arachidonate + H+ + NADPH + O2 -> 7-HETE + H2O + NADP+ | cytosol | 1.14.14.1 | CYP3A43 or CYP2D6 or CYP3A5 or CYP2C18 or CYP2E1 or CYP2J2 or CYP19A1 or CYP1B1 or CYP2C9 or CYP2C8 or CYP1A1 or CYP1A2 or CYP4B1 or CYP2U1 or CYP3A4 or CYP3A7 or CYP2C19 or CYP2S1 or CYP4F11 or CYP4Z1 or CYP4F12 or CYP4X1 or CYP4F8 or CYP2B6 or CYP2F1 or CYP2A13 or CYP2A7 or CYP2A6 or CYP3A7-CYP3A51P | -
MAR00932 | arachidonate + H+ + NADPH + O2 -> 8-HETE + H2O + NADP+ | cytosol | 1.14.14.1 | CYP3A43 or CYP2D6 or CYP3A5 or CYP2C18 or CYP2E1 or CYP2J2 or CYP19A1 or CYP1B1 or CYP2C9 or CYP2C8 or CYP1A1 or CYP1A2 or CYP4B1 or CYP2U1 or CYP3A4 or CYP3A7 or CYP2C19 or CYP2S1 or CYP4F11 or CYP4Z1 or CYP4F12 or CYP4X1 or CYP4F8 or CYP2B6 or CYP2F1 or CYP2A13 or CYP2A7 or CYP2A6 or CYP3A7-CYP3A51P | -
MAR00933 | arachidonate + H+ + NADPH + O2 -> 9-HETE + H2O + NADP+ | cytosol | 1.14.14.1 | CYP3A43 or CYP2D6 or CYP3A5 or CYP2C18 or CYP2E1 or CYP2J2 or CYP19A1 or CYP1B1 or CYP2C9 or CYP2C8 or CYP1A1 or CYP1A2 or CYP4B1 or CYP2U1 or CYP3A4 or CYP3A7 or CYP2C19 or CYP2S1 or CYP4F11 or CYP4Z1 or CYP4F12 or CYP4X1 or CYP4F8 or CYP2B6 or CYP2F1 or CYP2A13 or CYP2A7 or CYP2A6 or CYP3A7-CYP3A51P | -
MAR00934 | arachidonate + H+ + NADPH + O2 -> 10-HETE + H2O + NADP+ | cytosol | 1.14.14.1 | CYP3A43 or CYP2D6 or CYP3A5 or CYP2C18 or CYP2E1 or CYP2J2 or CYP19A1 or CYP1B1 or CYP2C9 or CYP2C8 or CYP1A1 or CYP1A2 or CYP4B1 or CYP2U1 or CYP3A4 or CYP3A7 or CYP2C19 or CYP2S1 or CYP4F11 or CYP4Z1 or CYP4F12 or CYP4X1 or CYP4F8 or CYP2B6 or CYP2F1 or CYP2A13 or CYP2A7 or CYP2A6 or CYP3A7-CYP3A51P | - Closed in the default model.
MAR00935 | arachidonate + H+ + NADPH + O2 -> 11-HETE + H2O + NADP+ | cytosol | 1.14.14.1 | CYP3A43 or CYP2D6 or CYP3A5 or CYP2C18 or CYP2E1 or CYP2J2 or CYP19A1 or CYP1B1 or CYP2C9 or CYP2C8 or CYP1A1 or CYP1A2 or CYP4B1 or CYP2U1 or CYP3A4 or CYP3A7 or CYP2C19 or CYP2S1 or CYP4F11 or CYP4Z1 or CYP4F12 or CYP4X1 or CYP4F8 or CYP2B6 or CYP2F1 or CYP2A13 or CYP2A7 or CYP2A6 or CYP3A7-CYP3A51P | -
MAR00936 | arachidonate + H+ + NADPH + O2 -> 13-HETE + H2O + NADP+ | cytosol | 1.14.14.1 | CYP3A43 or CYP2D6 or CYP3A5 or CYP2C18 or CYP2E1 or CYP2J2 or CYP19A1 or CYP1B1 or CYP2C9 or CYP2C8 or CYP1A1 or CYP1A2 or CYP4B1 or CYP2U1 or CYP3A4 or CYP3A7 or CYP2C19 or CYP2S1 or CYP4F11 or CYP4Z1 or CYP4F12 or CYP4X1 or CYP4F8 or CYP2B6 or CYP2F1 or CYP2A13 or CYP2A7 or CYP2A6 or CYP3A7-CYP3A51P | -
MAR00937 | arachidonate + H+ + NADPH + O2 -> 16(R)-HETE + H2O + NADP+ | cytosol | 1.14.14.1 | CYP3A43 or CYP2D6 or CYP3A5 or CYP2C18 or CYP2E1 or CYP2J2 or CYP19A1 or CYP1B1 or CYP2C9 or CYP2C8 or CYP1A1 or CYP1A2 or CYP4B1 or CYP2U1 or CYP3A4 or CYP3A7 or CYP2C19 or CYP2S1 or CYP4F11 or CYP4Z1 or CYP4F12 or CYP4X1 or CYP4F8 or CYP2B6 or CYP2F1 or CYP2A13 or CYP2A7 or CYP2A6 | -
MAR00938 | arachidonate + H+ + NADPH + O2 -> 17-HETE + H2O + NADP+ | cytosol | 1.14.14.1 | CYP3A43 or CYP2D6 or CYP3A5 or CYP2C18 or CYP2E1 or CYP2J2 or CYP19A1 or CYP1B1 or CYP2C9 or CYP2C8 or CYP1A1 or CYP1A2 or CYP4B1 or CYP2U1 or CYP3A4 or CYP3A7 or CYP2C19 or CYP2S1 or CYP4F11 or CYP4Z1 or CYP4F12 or CYP4X1 or CYP4F8 or CYP2B6 or CYP2F1 or CYP2A13 or CYP2A7 or CYP2A6 or CYP3A7-CYP3A51P | -
MAR00939 | arachidonate + H+ + NADPH + O2 -> 18-HETE + H2O + NADP+ | cytosol | 1.14.14.1 | CYP3A43 or CYP2D6 or CYP3A5 or CYP2C18 or CYP2E1 or CYP2J2 or CYP19A1 or CYP1B1 or CYP2C9 or CYP2C8 or CYP1A1 or CYP1A2 or CYP4B1 or CYP2U1 or CYP3A4 or CYP3A7 or CYP2C19 or CYP2S1 or CYP4F11 or CYP4Z1 or CYP4F12 or CYP4X1 or CYP4F8 or CYP2B6 or CYP2F1 or CYP2A13 or CYP2A7 or CYP2A6 or CYP3A7-CYP3A51P | -
MAR00940 | arachidonate + H+ + NADPH + O2 -> 19(S)-HETE + H2O + NADP+ | cytosol | 1.14.14.1 | CYP3A43 or CYP2D6 or CYP3A5 or CYP2C18 or CYP2E1 or CYP2J2 or CYP19A1 or CYP1B1 or CYP2C9 or CYP2C8 or CYP1A1 or CYP1A2 or CYP4B1 or CYP2U1 or CYP3A4 or CYP3A7 or CYP2C19 or CYP2S1 or CYP4F11 or CYP4Z1 or CYP4F12 or CYP4X1 or CYP4F8 or CYP2B6 or CYP2F1 or CYP2A13 or CYP2A7 or CYP2A6 | -
MAR00941 | arachidonate + H+ + NADPH + O2 -> 20-hydroxy-arachidonate + H2O + NADP+ | cytosol | 1.14.15.3 | CYP4A22 or CYP4A11 | - Closed in the default model.
MAR00942 | arachidonate + H+ + NADPH + O2 -> 5,6-EET + H2O + NADP+ | cytosol | 1.14.14.1 | CYP3A43 or CYP2D6 or CYP3A5 or CYP2C18 or CYP2E1 or CYP2J2 or CYP19A1 or CYP1B1 or CYP2C9 or CYP2C8 or CYP1A1 or CYP1A2 or CYP4B1 or CYP2U1 or CYP3A4 or CYP3A7 or CYP2C19 or CYP2S1 or CYP4F11 or CYP4Z1 or CYP4F12 or CYP4X1 or CYP4F8 or CYP2B6 or CYP2F1 or CYP2A13 or CYP2A7 or CYP2A6 | - Closed in the default model.
MAR00945 | 5,6-EET + H2O -> 5,6-DHET | cytosol | 3.3.2.9, 3.3.2.10 | EPHX2 or EPHX1 | -
MAR00943 | arachidonate + FADH2 + O2 -> 5,6-EET + FAD + H2O | cytosol | 1.14.14.1 | CYP3A43 or CYP2D6 or CYP3A5 or CYP2C18 or CYP2E1 or CYP2J2 or CYP19A1 or CYP1B1 or CYP2C9 or CYP2C8 or CYP1A1 or CYP1A2 or CYP4B1 or CYP2U1 or CYP3A4 or CYP3A7 or CYP2C19 or CYP2S1 or CYP4F11 or CYP4Z1 or CYP4F12 or CYP4X1 or CYP4F8 or CYP2B6 or CYP2F1 or CYP2A13 or CYP2A7 or CYP2A6 or CYP3A7-CYP3A51P | 8651708 Closed in the default model.
MAR00944 | arachidonate + FADH2 + O2 -> 5,6-EET + FAD + H2O | endoplasmic reticulum | 1.14.14.1 | CYP3A43 or CYP2D6 or CYP3A5 or CYP2C18 or CYP2E1 or CYP2J2 or CYP19A1 or CYP1B1 or CYP2C9 or CYP2C8 or CYP1A1 or CYP1A2 or CYP4B1 or CYP2U1 or CYP3A4 or CYP3A7 or CYP2C19 or CYP2S1 or CYP4F11 or CYP4Z1 or CYP4F12 or CYP4X1 or CYP4F8 or CYP2B6 or CYP2F1 or CYP2A13 or CYP2A7 or CYP2A6 or CYP3A7-CYP3A51P | 8651708
MAR00946 | arachidonate + H+ + NADPH + O2 -> 8,9-EET + H2O + NADP+ | cytosol | 1.14.14.1 | CYP3A43 or CYP2D6 or CYP3A5 or CYP2C18 or CYP2E1 or CYP2J2 or CYP19A1 or CYP1B1 or CYP2C9 or CYP2C8 or CYP1A1 or CYP1A2 or CYP4B1 or CYP2U1 or CYP3A4 or CYP3A7 or CYP2C19 or CYP2S1 or CYP4F11 or CYP4Z1 or CYP4F12 or CYP4X1 or CYP4F8 or CYP2B6 or CYP2F1 or CYP2A13 or CYP2A7 or CYP2A6 | - Closed in the default model.
MAR00949 | 8,9-EET + H2O -> 8,9-DHET | cytosol | 3.3.2.9, 3.3.2.10 | EPHX2 or EPHX1 | -
MAR00947 | arachidonate + FADH2 + O2 -> 8,9-EET + FAD + H2O | cytosol | 1.14.14.1 | CYP3A43 or CYP2D6 or CYP3A5 or CYP2C18 or CYP2E1 or CYP2J2 or CYP19A1 or CYP1B1 or CYP2C9 or CYP2C8 or CYP1A1 or CYP1A2 or CYP4B1 or CYP2U1 or CYP3A4 or CYP3A7 or CYP2C19 or CYP2S1 or CYP4F11 or CYP4Z1 or CYP4F12 or CYP4X1 or CYP4F8 or CYP2B6 or CYP2F1 or CYP2A13 or CYP2A7 or CYP2A6 or CYP3A7-CYP3A51P | 8651708 Closed in the default model.
MAR00948 | arachidonate + FADH2 + O2 -> 8,9-EET + FAD + H2O | endoplasmic reticulum | 1.14.14.1 | CYP3A43 or CYP2D6 or CYP3A5 or CYP2C18 or CYP2E1 or CYP2J2 or CYP19A1 or CYP1B1 or CYP2C9 or CYP2C8 or CYP1A1 or CYP1A2 or CYP4B1 or CYP2U1 or CYP3A4 or CYP3A7 or CYP2C19 or CYP2S1 or CYP4F11 or CYP4Z1 or CYP4F12 or CYP4X1 or CYP4F8 or CYP2B6 or CYP2F1 or CYP2A13 or CYP2A7 or CYP2A6 or CYP3A7-CYP3A51P | 8651708
MAR00950 | arachidonate + H+ + NADPH + O2 -> 11,12-EET + H2O + NADP+ | cytosol | 1.14.14.1 | CYP3A43 or CYP2D6 or CYP3A5 or CYP2C18 or CYP2E1 or CYP2J2 or CYP19A1 or CYP1B1 or CYP2C9 or CYP2C8 or CYP1A1 or CYP1A2 or CYP4B1 or CYP2U1 or CYP3A4 or CYP3A7 or CYP2C19 or CYP2S1 or CYP4F11 or CYP4Z1 or CYP4F12 or CYP4X1 or CYP4F8 or CYP2B6 or CYP2F1 or CYP2A13 or CYP2A7 or CYP2A6 | - Closed in the default model.
MAR00953 | 11,12-EET + H2O -> 11,12-DHET | cytosol | 3.3.2.9, 3.3.2.10 | EPHX2 or EPHX1 | -
MAR01065 | 11,12-EET + ATP + CoA + 2 H2O + NAD+ + O2 -> 9,10-epoxy-(6Z,12Z)-octadecadienoic acid + acetyl-CoA + AMP + H2O2 + NADH + PPi | cytosol | 1.1.1.35, 1.3.3.6, 2.3.1.154, 2.3.1.16, 3.1.2.2, 4.2.1.17, 5.1.99.4, 6.2.1.- | ACAA1 or HSD17B10 or HADHA or ACOX3 or ACOT7 or ACOT8 or ACOT2 or ECHS1 or SLC27A1 or HSD17B4 or BAAT or HADHB or HADH or SLC27A2 or SLC27A3 or AASDH or ACOX1 or ACSF2 or SLC27A4 or ACAA2 or ACSF3 or ACOT4 or ACOT1 or AMACR | -
MAR01066 | 9,10-epoxy-(6Z,12Z)-octadecadienoic acid + ATP + CoA + 2 H2O + NAD+ + O2 -> 7,8-epoxy-(4Z,10Z)-hexadecadienoic acid + acetyl-CoA + AMP + 2 H+ + H2O2 + NADH + PPi | cytosol | 1.1.1.35, 1.3.3.6, 2.3.1.154, 2.3.1.16, 3.1.2.2, 4.2.1.17, 5.1.99.4, 6.2.1.- | ACAA1 or HSD17B10 or HADHA or ACOX3 or ACOT7 or ACOT8 or ACOT2 or ECHS1 or SLC27A1 or HSD17B4 or BAAT or HADHB or HADH or SLC27A2 or SLC27A3 or AASDH or ACOX1 or ACSF2 or SLC27A4 or ACAA2 or ACSF3 or ACOT4 or ACOT1 or AMACR | -
MAR01067 | 7,8-epoxy-(4Z,10Z)-hexadecadienoic acid + ATP + CoA + 2 H2O + NAD+ + O2 -> 5,6-epoxy-(8Z)-tetradecenoic acid + acetyl-CoA + AMP + H2O2 + NADH + PPi | cytosol | 1.1.1.35, 1.3.3.6, 2.3.1.154, 2.3.1.16, 3.1.2.2, 4.2.1.17, 5.1.99.4, 6.2.1.- | ACAA1 or HSD17B10 or HADHA or ACOX3 or ACOT7 or ACOT8 or ACOT2 or ECHS1 or SLC27A1 or HSD17B4 or BAAT or HADHB or HADH or SLC27A2 or SLC27A3 or AASDH or ACOX1 or ACSF2 or SLC27A4 or ACAA2 or ACSF3 or ACOT4 or ACOT1 or AMACR | -
MAR00951 | arachidonate + FADH2 + O2 -> 11,12-EET + FAD + H2O | cytosol | 1.14.14.1 | CYP3A43 or CYP2D6 or CYP3A5 or CYP2C18 or CYP2E1 or CYP2J2 or CYP19A1 or CYP1B1 or CYP2C9 or CYP2C8 or CYP1A1 or CYP1A2 or CYP4B1 or CYP2U1 or CYP3A4 or CYP3A7 or CYP2C19 or CYP2S1 or CYP4F11 or CYP4Z1 or CYP4F12 or CYP4X1 or CYP4F8 or CYP2B6 or CYP2F1 or CYP2A13 or CYP2A7 or CYP2A6 or CYP3A7-CYP3A51P | 8651708 Closed in the default model.
MAR00954 | arachidonate + H+ + NADPH + O2 -> 14,15-EET + H2O + NADP+ | cytosol | 1.14.14.1 | CYP3A43 or CYP2D6 or CYP3A5 or CYP2C18 or CYP2E1 or CYP2J2 or CYP19A1 or CYP1B1 or CYP2C9 or CYP2C8 or CYP1A1 or CYP1A2 or CYP4B1 or CYP2U1 or CYP3A4 or CYP3A7 or CYP2C19 or CYP2S1 or CYP4F11 or CYP4Z1 or CYP4F12 or CYP4X1 or CYP4F8 or CYP2B6 or CYP2F1 or CYP2A13 or CYP2A7 or CYP2A6 | - Closed in the default model.
MAR00957 | 14,15-EET + H2O -> 14,15-DHET | cytosol | 3.3.2.9, 3.3.2.10 | EPHX2 or EPHX1 | -
MAR01068 | 14,15-EET + ATP + CoA + 2 H2O + NAD+ + O2 -> 12,13-epoxy-(6Z,9Z)-octadecadienoic acid + acetyl-CoA + AMP + H2O2 + NADH + PPi | cytosol | 1.1.1.35, 1.3.3.6, 2.3.1.154, 2.3.1.16, 3.1.2.2, 4.2.1.17, 5.1.99.4, 6.2.1.- | ACAA1 or HSD17B10 or HADHA or ACOX3 or ACOT7 or ACOT8 or ACOT2 or ECHS1 or SLC27A1 or HSD17B4 or BAAT or HADHB or HADH or SLC27A2 or SLC27A3 or AASDH or ACOX1 or ACSF2 or SLC27A4 or ACAA2 or ACSF3 or ACOT4 or ACOT1 or AMACR | -
MAR01069 | 12,13-epoxy-(6Z,9Z)-octadecadienoic acid + ATP + CoA + 2 H2O + NAD+ + O2 -> 10,11-epoxy-(4Z,7Z)-hexadecadienoic acid + acetyl-CoA + AMP + 2 H+ + H2O2 + NADH + PPi | cytosol | 1.1.1.35, 1.3.3.6, 2.3.1.154, 2.3.1.16, 3.1.2.2, 4.2.1.17, 5.1.99.4, 6.2.1.- | ACAA1 or HSD17B10 or HADHA or ACOX3 or ACOT7 or ACOT8 or ACOT2 or ECHS1 or SLC27A1 or HSD17B4 or BAAT or HADHB or HADH or SLC27A2 or SLC27A3 or AASDH or ACOX1 or ACSF2 or SLC27A4 or ACAA2 or ACSF3 or ACOT4 or ACOT1 or AMACR | -
MAR01070 | 10,11-epoxy-(4Z,7Z)-hexadecadienoic acid + ATP + CoA + H+ + 2 H2O + NAD+ + O2 -> 8,9-epoxy-(5Z)-tetradecenoic acid + acetyl-CoA + AMP + H2O2 + NADH + PPi | cytosol | 1.1.1.35, 1.3.3.6, 2.3.1.154, 2.3.1.16, 3.1.2.2, 4.2.1.17, 5.1.99.4, 6.2.1.- | ACAA1 or HSD17B10 or HADHA or ACOX3 or ACOT7 or ACOT8 or ACOT2 or ECHS1 or SLC27A1 or HSD17B4 or BAAT or HADHB or HADH or SLC27A2 or SLC27A3 or AASDH or ACOX1 or ACSF2 or SLC27A4 or ACAA2 or ACSF3 or ACOT4 or ACOT1 or AMACR | -
MAR00955 | arachidonate + FADH2 + O2 -> 14,15-EET + FAD + H2O | cytosol | 1.14.14.1 | CYP3A43 or CYP2D6 or CYP3A5 or CYP2C18 or CYP2E1 or CYP2J2 or CYP19A1 or CYP1B1 or CYP2C9 or CYP2C8 or CYP1A1 or CYP1A2 or CYP4B1 or CYP2U1 or CYP3A4 or CYP3A7 or CYP2C19 or CYP2S1 or CYP4F11 or CYP4Z1 or CYP4F12 or CYP4X1 or CYP4F8 or CYP2B6 or CYP2F1 or CYP2A13 or CYP2A7 or CYP2A6 or CYP3A7-CYP3A51P | 8651708 Closed in the default model.
MAR00956 | arachidonate + FADH2 + O2 -> 14,15-EET + FAD + H2O | endoplasmic reticulum | 1.14.14.1 | CYP3A43 or CYP2D6 or CYP3A5 or CYP2C18 or CYP2E1 or CYP2J2 or CYP19A1 or CYP1B1 or CYP2C9 or CYP2C8 or CYP1A1 or CYP1A2 or CYP4B1 or CYP2U1 or CYP3A4 or CYP3A7 or CYP2C19 or CYP2S1 or CYP4F11 or CYP4Z1 or CYP4F12 or CYP4X1 or CYP4F8 or CYP2B6 or CYP2F1 or CYP2A13 or CYP2A7 or CYP2A6 or CYP3A7-CYP3A51P | 8651708
MAR00958 | arachidonate + O2 -> 5(S)-HPETE | cytosol | 1.13.11.34 | ALOX5 | 3118366, 3164719, 3006030
MAR00959 | 5(S)-HPETE -> H2O + leukotriene A4 | cytosol | 1.13.11.34 | ALOX5 | 3164719, 3118366, 3006030 Closed in the default model.
MAR00960 | 5(S)-HPETE + 2 GSH -> 5(S)-HETE + GSSG + H2O | cytosol | 1.11.1.9 | GPX7 or PRDX6 or GPX8 or GPX4 or GPX2 or GPX6 or GPX3 or GPX5 or GPX1 | - Closed in the default model.
MAR00961 | 5(S)-HETE + 2 H+ + O2 -> H2O + leukotriene B4 | cytosol | 1.13.11.31 | ALOX12 | 1326548, 7929234 Closed in the default model.
Carbonyl Reductase (NADPH) | leukotriene B4 + NADP+ <-> 5-oxo-12-HETE + H+ + NADPH | cytosol | 1.1.1.184 | CBR1 or CBR3 | 1326548, 7929234
MAR00979 | 5-oxo-12-HETE <-> 5-oxo-6-trans-LTB4 | cytosol | - | - | 1326548, 7929234
MAR00980 | 5,12-DiHETE + NADP+ <-> 5-oxo-12-HETE + H+ + NADPH | cytosol | 1.1.1.184 | DHRS4 or CBR1 or CBR3 | 7929234, 1326548
Leukotriene-B4 20-Monooxygenase | H+ + leukotriene B4 + NADPH + O2 -> 5,12,20-TriHETE + H2O + NADP+ | cytosol | 1.14.13.30 | - | 10224163, 2377602, 9837935 Closed in the default model.
MAR00969 | 5(S)-HETE + H+ + NADPH + O2 -> 20-hydroxy-5S-HETE + H2O + NADP+ | cytosol | 1.14.13.30 | CYP4F11 or CYP4F22 or CYP4F2 or CYP4F8 or CYP4F3 | 7929234, 1326548
MAR00971 | 5(S)-HETE + 2 H+ + O2 -> 5,15-DiHETE + H2O | cytosol | 1.13.11.34 | ALOX5 | 1326548, 7929234
MAR00973 | 5(S)-HETE + NADP+ <-> 5-oxo-ETE + H+ + NADPH | cytosol | 1.1.1.184 | DHRS4 or CBR1 or CBR3 | 1326548, 7929234
MAR00976 | 5-oxo-ETE + 2 H+ + O2 -> 5-oxo-12-HETE + H2O | cytosol | 1.13.11.31 | ALOX12 | 7929234, 1326548 Closed in the default model.
Arachidonate 12-Lipoxygenase | 2 5-oxo-ETE + O2 -> 2 5-oxo-12-HETE | cytosol | 1.13.11.31 | ALOX12 | 1326548, 7929234
MAR00963 | 5(S)-HPETE + 2 GSH -> 5(S)-HETE + GSSG + H2O | mitochondria | 1.11.1.9 | GPX7 or PRDX6 or GPX8 or GPX4 or GPX2 or GPX6 or GPX3 or GPX5 or GPX1 | -
MAR00964 | 5(S)-HETE + 2 H+ + O2 -> H2O + leukotriene B4 | mitochondria | 1.13.11.31 | ALOX12 | 1326548, 7929234 Closed in the default model.
Carbonyl Reductase (NADPH) | leukotriene B4 + NADP+ <-> H+ + NADPH + 5-oxo-12-HETE | mitochondria | 1.1.1.184 | DHRS4 | 1326548, 7929234
Carbonyl Reductase (NADPH) | 5(S)-HETE + NADP+ <-> H+ + NADPH + 5-oxo-ETE | mitochondria | 1.1.1.184 | DHRS4 | 1326548, 7929234
Arachidonate 12-Lipoxygenase | O2 + 2 5-oxo-ETE -> 2 5-oxo-12-HETE | mitochondria | 1.13.11.31 | - | 1326548, 7929234
MAR00967 | 5(S)-HETE + 2 H+ + O2 -> H2O + leukotriene B4 | endoplasmic reticulum | 1.13.11.31 | ALOX12 | 1326548, 7929234 Closed in the default model.
MAR00981 | 5,12-DiHETE + H+ + NADPH + O2 -> 5,12,20-TriHETE + H2O + NADP+ | cytosol | 1.14.13.30 | CYP4F11 or CYP4F22 or CYP4F2 or CYP4F8 or CYP4F3 | 9837935, 2377602, 10224163
MAR00983 | arachidonate + O2 -> 15(S)-HPETE | cytosol | 1.13.11.33 | ALOX15 or ALOX15B | - Closed in the default model.
MAR00991 | 15(S)-HPETE <-> 15H-11,12-EETA | cytosol | 1.14.14.1 | CYP3A43 or CYP2D6 or CYP3A5 or CYP2C18 or CYP2E1 or CYP2J2 or CYP19A1 or CYP1B1 or CYP2C9 or CYP2C8 or CYP1A1 or CYP1A2 or CYP4B1 or CYP2U1 or CYP3A4 or CYP3A7 or CYP2C19 or CYP2S1 or CYP4F11 or CYP4Z1 or CYP4F12 or CYP4X1 or CYP4F8 or CYP2B6 or CYP2F1 or CYP2A13 or CYP2A7 or CYP2A6 | -
MAR00992 | 11,12,15-THETA <-> 15H-11,12-EETA + H2O | cytosol | 1.14.14.1 | CYP3A43 or CYP2D6 or CYP3A5 or CYP2C18 or CYP2E1 or CYP2J2 or CYP19A1 or CYP1B1 or CYP2C9 or CYP2C8 or CYP1A1 or CYP1A2 or CYP4B1 or CYP2U1 or CYP3A4 or CYP3A7 or CYP2C19 or CYP2S1 or CYP4F11 or CYP4Z1 or CYP4F12 or CYP4X1 or CYP4F8 or CYP2B6 or CYP2F1 or CYP2A13 or CYP2A7 or CYP2A6 | -
MAR00993 | 11h-14,15-EETA <-> 15(S)-HPETE | cytosol | 1.14.14.1 | CYP3A43 or CYP2D6 or CYP3A5 or CYP2C18 or CYP2E1 or CYP2J2 or CYP19A1 or CYP1B1 or CYP2C9 or CYP2C8 or CYP1A1 or CYP1A2 or CYP4B1 or CYP2U1 or CYP3A4 or CYP3A7 or CYP2C19 or CYP2S1 or CYP4F11 or CYP4Z1 or CYP4F12 or CYP4X1 or CYP4F8 or CYP2B6 or CYP2F1 or CYP2A13 or CYP2A7 or CYP2A6 | -
MAR01010 | 14,15-DiHETE <-> 15(S)-HPETE | cytosol | 1.13.11.31 | ALOX12 | 10224163
MAR01015 | 15(S)-HPETE + O2 -> 5,6-epoxytetraene + H2O2 | cytosol | 1.13.11.34 | ALOX5 | 9870464, 11323741 Closed in the default model.
MAR01020 | 5,6-epoxytetraene + H2O -> lipoxin B4 | cytosol | 3.3.2.9, 3.3.2.10 | EPHX2 or EPHX1 | 11323741, 9870464 Closed in the default model.
MAR01025 | 5,6-epoxytetraene + H2O <-> lipoxin A4 | cytosol | 3.3.2.9, 3.3.2.10 | EPHX2 or EPHX1 | 9870464, 11323741
MAR00985 | arachidonate + O2 -> 15(S)-HPETE | nucleus | 1.13.11.33 | ALOX15 or ALOX15B | -
MAR01011 | 14,15-DiHETE <-> 15(S)-HPETE | nucleus | 1.13.11.31 | ALOX12 | 10224163
MAR01016 | 15(S)-HPETE + O2 -> 5,6-epoxytetraene + H2O2 | nucleus | 1.13.11.34 | ALOX5 | 9870464, 11323741 Closed in the default model.
MAR01021 | 5,6-epoxytetraene + H2O <-> lipoxin B4 | nucleus | 3.3.2.9, 3.3.2.10 | EPHX2 or EPHX1 | 11323741, 9870464
MAR01026 | 5,6-epoxytetraene + H2O <-> lipoxin A4 | nucleus | 3.3.2.9, 3.3.2.10 | EPHX2 or EPHX1 | 9870464, 11323741
MAR00986 | arachidonate + O2 -> 15(S)-HPETE | endoplasmic reticulum | 1.13.11.33 | ALOX15 or ALOX15B | -
MAR01017 | 15(S)-HPETE + O2 -> 5,6-epoxytetraene + H2O2 | endoplasmic reticulum | 1.13.11.34 | ALOX5 | 9870464, 11323741
MAR01022 | 5,6-epoxytetraene + H2O <-> lipoxin B4 | endoplasmic reticulum | 3.3.2.9, 3.3.2.10 | EPHX2 or EPHX1 | 11323741, 9870464
MAR01027 | 5,6-epoxytetraene + H2O <-> lipoxin A4 | endoplasmic reticulum | 3.3.2.9, 3.3.2.10 | EPHX2 or EPHX1 | 9870464, 11323741
MAR00994 | 11,14,15-THETA <-> 11h-14,15-EETA + H2O | cytosol | 1.14.14.1 | CYP3A43 or CYP2D6 or CYP3A5 or CYP2C18 or CYP2E1 or CYP2J2 or CYP19A1 or CYP1B1 or CYP2C9 or CYP2C8 or CYP1A1 or CYP1A2 or CYP4B1 or CYP2U1 or CYP3A4 or CYP3A7 or CYP2C19 or CYP2S1 or CYP4F11 or CYP4Z1 or CYP4F12 or CYP4X1 or CYP4F8 or CYP2B6 or CYP2F1 or CYP2A13 or CYP2A7 or CYP2A6 | -
MAR00995 | arachidonate + H+ + NADPH + O2 -> 15(R)-HETE + H2O + NADP+ | cytosol | 1.14.99.1 | PTGS2 or PTGS1 | -
MAR00998 | 15(R)-HETE + O2 -> (5S,6S)-epoxy-(15R)-hydroxy-ETE + H2O | cytosol | 1.13.11.34 | ALOX5 | 11323741, 11323741, 9870464
MAR01002 | (5S,6S)-epoxy-(15R)-hydroxy-ETE + H2O <-> 15-epi-lipoxin A4 | cytosol | 3.3.2.9, 3.3.2.10 | EPHX2 or EPHX1 | 11323741, 9870464, 11323741
MAR01006 | (5S,6S)-epoxy-(15R)-hydroxy-ETE + H2O <-> 15-epi-lipoxin B4 | cytosol | 3.3.2.9, 3.3.2.10 | EPHX2 or EPHX1 | 11323741, 11323741, 9870464
MAR00997 | arachidonate + H+ + NADPH + O2 -> 15(R)-HETE + H2O + NADP+ | endoplasmic reticulum | 1.14.99.1 | PTGS2 or PTGS1 | -
MAR01000 | 15(R)-HETE + O2 -> (5S,6S)-epoxy-(15R)-hydroxy-ETE + H2O | endoplasmic reticulum | 1.13.11.34 | ALOX5 | 11323741, 11323741, 9870464
MAR01004 | (5S,6S)-epoxy-(15R)-hydroxy-ETE + H2O <-> 15-epi-lipoxin A4 | endoplasmic reticulum | 3.3.2.9, 3.3.2.10 | EPHX2 or EPHX1 | 11323741, 9870464, 11323741
MAR01008 | (5S,6S)-epoxy-(15R)-hydroxy-ETE + H2O <-> 15-epi-lipoxin B4 | endoplasmic reticulum | 3.3.2.9, 3.3.2.10 | EPHX2 or EPHX1 | 11323741, 11323741, 9870464
MAR01013 | 14,15-DiHETE + 2 H+ + O2 -> H2O + lipoxin B4 | cytosol | 1.13.11.34 | ALOX5 | 9870464, 11323741 Closed in the default model.
MAR01014 | 14,15-DiHETE + 2 H+ + O2 -> H2O + lipoxin B4 | nucleus | 1.13.11.34 | ALOX5 | 9870464, 11323741
MAR01029 | arachidonate + O2 -> 12(S)-HPETE | cytosol | 1.13.11.31 | ALOX12 | - Closed in the default model.
MAR01037 | 12(S)-HPETE + 2 GSH -> 12(S)-HETE + GSSG + H2O | cytosol | 1.13.11.31 | ALOX12 | -
MAR01040 | 12(S)-HETE + NADP+ -> 12-oxoETE + H+ + NADPH | cytosol | - | - | -
MAR01071 | 12(S)-HETE + H+ + NADPH + O2 -> 12,20-diHETE + H2O + NADP+ | cytosol | 1.14.13.30 | CYP4F11 or CYP4F22 or CYP4F2 or CYP4F8 or CYP4F3 | 3040745
MAR01073 | 12(S)-HETE + 2 H+ + O2 -> 11,12-dihydroxy-(5E,7E,9E,14Z)-eicosatetraenoate + H2O | cytosol | 1.13.11.31 | ALOX12 | -
MAR01074 | 12(S)-HETE + H+ + NADH <-> 12-hetre + NAD+ | cytosol | 1.3.1.- | PTGR1 or HSD17B12 or TECRL | -
MAR01075 | 12(S)-HETE + 2 H+ + O2 -> H2O + leukotriene B4 | cytosol | 1.13.11.34 | ALOX5 | 9837935, 2377602, 10224163 Closed in the default model.
MAR01041 | 12(S)-HPETE <-> hepoxilin B3 | cytosol | 5.4.4.- | - | -
MAR01042 | H2O + hepoxilin B3 <-> trioxilin B3 | cytosol | - | - | -
MAR01043 | 12(S)-HPETE <-> hepoxilin A3 | cytosol | 1.11.1.9 | GPX7 or PRDX6 or GPX8 or GPX4 or GPX2 or GPX6 or GPX3 or GPX5 or GPX1 | 9837935, 3942774, 2377602, 10224163
MAR01050 | GSH + hepoxilin A3 <-> hepoxilin A3-c | cytosol | 2.5.1.18 | MGST1 or GSTO2 or GSTP1 or MGST2 or GSTT2 or GSTZ1 or GSTT2B or GSTM1 or GSTM5 or GSTM3 or MGST3 or PTGES or GSTO1 or HPGDS or GSTM4 or GSTA4 or GSTA3 or GSTA5 or GSTK1 or GSTM2 or GSTA1 or GSTA2 | 9755286
MAR01055 | H2O + hepoxilin A3 <-> trioxilin A3 | cytosol | 3.3.2.9, 3.3.2.10 | EPHX2 or EPHX1 | 3942774
MAR01059 | H+ + hepoxilin A3 + NADPH + O2 -> 20-OH-hepoxilin A3 + H2O + NADP+ | cytosol | 1.14.13.30 | CYP4F11 or CYP4F22 or CYP4F2 or CYP4F8 or CYP4F3 | 9837935, 2377602, 10224163
MAR01030 | arachidonate + O2 -> 12(S)-HPETE | extracellular | 1.13.11.31 | ALOX12 | - Closed in the default model.
MAR01045 | 12(S)-HPETE <-> hepoxilin A3 | extracellular | 1.11.1.9 | GPX7 or PRDX6 or GPX8 or GPX4 or GPX2 or GPX6 or GPX3 or GPX5 or GPX1 | 9837935, 3942774, 2377602, 10224163
MAR01033 | arachidonate + O2 -> 12(S)-HPETE | endoplasmic reticulum | 1.13.11.31 | ALOX12 | -
MAR01039 | 12(S)-HPETE + 2 GSH -> 12(S)-HETE + GSSG + H2O | endoplasmic reticulum | 1.13.11.31 | ALOX12 | -
MAR01072 | 12(S)-HETE + H+ + NADPH + O2 -> 12,20-diHETE + H2O + NADP+ | endoplasmic reticulum | 1.14.13.30 | CYP4F11 or CYP4F22 or CYP4F2 or CYP4F8 or CYP4F3 | 3040745
MAR01077 | 12(S)-HETE + 2 H+ + O2 -> H2O + leukotriene B4 | endoplasmic reticulum | 1.13.11.34 | ALOX5 | 9837935, 2377602, 10224163 Closed in the default model.
MAR01049 | 12(S)-HPETE <-> hepoxilin A3 | endoplasmic reticulum | 1.11.1.9 | GPX7 or PRDX6 or GPX8 or GPX4 or GPX2 or GPX6 or GPX3 or GPX5 or GPX1 | 9837935, 3942774, 2377602, 10224163
MAR01057 | H2O + hepoxilin A3 <-> trioxilin A3 | endoplasmic reticulum | 3.3.2.9, 3.3.2.10 | EPHX2 or EPHX1 | 3942774
MAR01061 | H+ + hepoxilin A3 + NADPH + O2 -> 20-OH-hepoxilin A3 + H2O + NADP+ | endoplasmic reticulum | 1.14.13.30 | CYP4F11 or CYP4F22 or CYP4F2 or CYP4F8 or CYP4F3 | 9837935, 2377602, 10224163
MAR01062 | arachidonate + O2 -> 8(S)-HPETE | cytosol | 1.13.11.31 | ALOX12 | -
MAR01063 | 8(S)-HPETE + 2 GSH -> 8(S)-HETE + GSSG + H2O | cytosol | 1.13.11.31 | ALOX12 | -
MAR01064 | arachidonate + O2 -> (11R)-HPETE | cytosol | 1.13.11.31 | ALOX12 | -
MAR03015 | arachidonyl-CoA + H2O -> arachidonate + CoA + H+ | peroxisome | 3.1.2.2, 3.1.2.22 | ACOT7 or ACOT2 or PPT1 or BAAT or ACOT4 or ACOT1 or ACOT6 or PPT2 or EGFL8 | 10092594, 6151837 Closed in the default model.
MAR00987 | arachidonate + O2 -> 15(S)-HPETE | peroxisome | 1.13.11.33 | ALOX15 or ALOX15B | -
MAR01018 | 15(S)-HPETE + O2 -> 5,6-epoxytetraene + H2O2 | peroxisome | 1.13.11.34 | ALOX5 | 9870464, 11323741
MAR01023 | 5,6-epoxytetraene + H2O <-> lipoxin B4 | peroxisome | 3.3.2.9, 3.3.2.10 | EPHX2 or EPHX1 | 11323741, 9870464
MAR01028 | 5,6-epoxytetraene + H2O <-> lipoxin A4 | peroxisome | 3.3.2.9, 3.3.2.10 | EPHX2 or EPHX1 | 9870464, 11323741
MAR00996 | arachidonate + H+ + NADPH + O2 -> 15(R)-HETE + H2O + NADP+ | peroxisome | 1.14.99.1 | PTGS2 or PTGS1 | -
MAR00999 | 15(R)-HETE + O2 -> (5S,6S)-epoxy-(15R)-hydroxy-ETE + H2O | peroxisome | 1.13.11.34 | ALOX5 | 11323741, 11323741, 9870464
MAR01003 | (5S,6S)-epoxy-(15R)-hydroxy-ETE + H2O <-> 15-epi-lipoxin A4 | peroxisome | 3.3.2.9, 3.3.2.10 | EPHX2 or EPHX1 | 11323741, 9870464, 11323741
MAR01007 | (5S,6S)-epoxy-(15R)-hydroxy-ETE + H2O <-> 15-epi-lipoxin B4 | peroxisome | 3.3.2.9, 3.3.2.10 | EPHX2 or EPHX1 | 11323741, 11323741, 9870464
MAR01034 | arachidonate + O2 -> 12(S)-HPETE | peroxisome | 1.13.11.31 | ALOX12 | -
MAR01048 | 12(S)-HPETE <-> hepoxilin A3 | peroxisome | 1.11.1.9 | GPX7 or PRDX6 or GPX8 or GPX4 or GPX2 or GPX6 or GPX3 or GPX5 or GPX1 | 9837935, 3942774, 2377602, 10224163
MAR01054 | GSH + hepoxilin A3 <-> hepoxilin A3-c | peroxisome | 2.5.1.18 | MGST1 or GSTO2 or GSTP1 or MGST2 or GSTT2 or GSTZ1 or GSTT2B or GSTM1 or GSTM5 or GSTM3 or MGST3 or PTGES or GSTO1 or HPGDS or GSTM4 or GSTA4 or GSTA3 or GSTA5 or GSTK1 or GSTM2 or GSTA1 or GSTA2 | 9755286
MAR01058 | H2O + hepoxilin A3 <-> trioxilin A3 | peroxisome | 3.3.2.9, 3.3.2.10 | EPHX2 or EPHX1 | 3942774

Genes: CYP3A43, CYP2D6, CYP3A5, CYP2C18, CYP2E1, CYP2J2, CYP19A1, CYP1B1, CYP2C9, CYP2C8, CYP1A1, CYP1A2, CYP4B1, CYP2U1, CYP3A4, CYP3A7, CYP2C19, CYP2S1, CYP4F11, CYP4Z1, CYP4F12, CYP4X1, CYP4F8, CYP2B6, CYP2F1, CYP2A13, CYP2A7, CYP2A6, CYP3A7-CYP3A51P, CYP4A22, CYP4A11, EPHX2, EPHX1, ALOX5, GPX7, PRDX6, GPX8, GPX4, GPX2, GPX6, GPX3, GPX5, GPX1, ALOX12, CYP4F22, CYP4F2, CYP4F3, DHRS4, CBR1, CBR3, ALOX15, ALOX15B, PTGS2, PTGS1, MGST1, GSTO2, GSTP1, MGST2, GSTT2, GSTZ1, GSTT2B, GSTM1, GSTM5, GSTM3, MGST3, PTGES, GSTO1, HPGDS, GSTM4, GSTA4, GSTA3, GSTA5, GSTK1, GSTM2, GSTA1, GSTA2, ACAA1, HSD17B10, HADHA, ACOX3, ACOT7, ACOT8, ACOT2, ECHS1, SLC27A1, HSD17B4, BAAT, HADHB, HADH, SLC27A2, SLC27A3, AASDH, ACOX1, ACSF2, SLC27A4, ACAA2, ACSF3, ACOT4, ACOT1, AMACR, PTGR1, HSD17B12, TECRL, PPT1, ACOT6, PPT2, EGFL8